KBase model GCF_000026125.1: Riboflavin metabolism
Organism: Herminiimonas arsenicoxydans
9 reactions and 7 genes.
The model file names no subsystems; reactions are grouped by the subsystem or pathway that their identifiers have in BiGG, VMH, KEGG or MetaCyc, so a group may be only a fragment of its pathway.

1. D-ribulose 5-phosphate formate-lyase (L-3,4-dihydroxybutan-2-one 4-phosphate-forming) (rxn05040_c0), EC 4.1.99.12
   D-Ribulose5-phosphate -> Formate + H+ + 3-4-dihydroxy-2-butanone4-phosphate  (cytosol)
   Genes: HEAR_RS04785 and HEAR_RS02575

2. 5-amino-6-(D-ribitylamino)uracil butanedionetransferase (rxn03080_c0), EC 2.5.1.78
   4--1-D-Ribitylamino-5-aminouracil + 3-4-dihydroxy-2-butanone4-phosphate <-> 2 H2O + Phosphate + H+ + 6-7-Dimethyl-8--1-D-ribityllumazine  (cytosol)
   Genes: HEAR_RS09720 and HEAR_RS04790

3. 6,7-Dimethyl-8-(1-D-ribityl)lumazine:6,7-dimethyl-8-(1-D-ribityl)lumazine 2,3-butanediyltransferase (rxn00048_c0), EC 2.5.1.9
   H+ + 2 6-7-Dimethyl-8--1-D-ribityllumazine -> Riboflavin + 4--1-D-Ribitylamino-5-aminouracil  (cytosol)
   Genes: HEAR_RS11000

4. ATP:riboflavin 5'-phosphotransferase (rxn00392_c0), EC 2.7.1.26
   ATP + Riboflavin <-> ADP + FMN + H+  (cytosol)
   Genes: HEAR_RS03880

5. ATP:FMN adenylyltransferase (rxn00122_c0), EC 2.7.7.2
   ATP + FMN -> PPi + FAD  (cytosol)
   Genes: HEAR_RS03880

6. GTP 7,8-8,9-dihydrolase (diphosphate-forming) (rxn00300_c0), EC 3.5.4.25
   3 H2O + GTP -> PPi + Formate + 3 H+ + 2,5-Diamino-6-(5'-phosphoribosylamino)-4-pyrimidineone  (cytosol)
   Genes: HEAR_RS04785 and HEAR_RS02575

7. 2,5-Diamino-6-hydroxy-4-(5-phosphoribosylamino)-pyrimidine 2-aminohydrolase (rxn02475_c0), EC 3.5.4.26
   H2O + H+ + 2,5-Diamino-6-(5'-phosphoribosylamino)-4-pyrimidineone -> NH3 + 5-Amino-6--5-phosphoribosylaminouracil  (cytosol)
   Genes: HEAR_RS11005

8. 5-amino-6-(5-phosphoribitylamino)uracil:NADP+ 1'-oxidoreductase (rxn02474_c0), EC 1.1.1.193
   NADP + 5-Amino-6--5-phosphoribitylaminouracil <-> NADPH + H+ + 5-Amino-6--5-phosphoribosylaminouracil  (cytosol)
   Genes: HEAR_RS11005

9. pyrimidine phosphatase (rxn05039_c0), EC 3.1.3.-, 3.1.3.104
   H2O + 5-Amino-6--5-phosphoribitylaminouracil -> Phosphate + 4--1-D-Ribitylamino-5-aminouracil  (cytosol)

Genes: HEAR_RS04785, HEAR_RS02575, HEAR_RS03880, HEAR_RS09720, HEAR_RS04790, HEAR_RS11000, HEAR_RS11005